NAD metabolism in Listeria monocytogenes
Subsystem of Listeria_monocytogenes_SLCC_2378 (opencobra/cobratoolbox), a genome-scale metabolic model of Listeria monocytogenes. It holds 16 reactions and 12 genes.

1. L-aspartate oxidase, EC 1.4.3.16, 1.4.3.2
   L-aspartate(1-) + H2O + O2 => Hydrogen peroxide + Ammonium + Oxaloacetate  (cytosol)
   Genes: 879088.6.peg.2042

2. L-aspartate oxidase, EC 1.5.99
   L-aspartate(1-) + Fumarate => H+ + Iminoaspartate + Succinate  (cytosol)

3. quinolinate synthase, EC 2.5.1.72
   Dihydroxyacetone phosphate + Iminoaspartate => 2 H2O + phosphate + quinolinate(2-)  (cytosol)
   Genes: 879088.6.peg.2044

4. Nicotinate-Nucleotide Diphosphorylase (Carboxylating), EC 2.4.2.19
   2 H+ + 5-Phospho-alpha-D-ribose 1-diphosphate + quinolinate(2-) => CO2 + Nicotinate D-ribonucleotide + Diphosphate  (cytosol)
   Genes: 879088.6.peg.2043

5. Nicotinate-Nucleotide Adenylyltransferase, EC 2.7.7.1, 2.7.7.18
   ATP + H+ + Nicotinate D-ribonucleotide => Deamino-NAD+ + Diphosphate  (cytosol)
   Genes: 879088.6.peg.1510

6. NAD synthase (nh3), EC 6.3.1.5, 6.3.5.1
   ATP + Deamino-NAD+ + Ammonium => AMP + H+ + NAD+ + Diphosphate  (cytosol)
   Genes: 879088.6.peg.1113

7. NAD Synthase (Glutamine-Hydrolysing), EC 6.3.5.1
   ATP + Deamino-NAD+ + L-glutamine + H2O => AMP + L-glutamate(1-) + H+ + NAD+ + Diphosphate  (cytosol)

8. Nicotinate-nucleotide dimethylbenzimidazole phosphoribosyltransferase, EC 2.4.2.21
   5,6-Dimethylbenzimidazole + Nicotinate D-ribonucleotide => N1-(5-Phospho-alpha-D-ribosyl)-5,6-dimethylbenzimidazole + H+ + Nicotinate  (cytosol)

9. NAPRTase, EC 2.4.2.11
   H+ + Nicotinate + 5-Phospho-alpha-D-ribose 1-diphosphate => Nicotinate D-ribonucleotide + Diphosphate  (cytosol)
   Genes: 879088.6.peg.1112

10. Nicotinate D-Ribonucleotide Phosphohydrolase, EC 3.1.3.-, 3.1.3.5
   H2O + Nicotinate D-ribonucleotide => Nicotinate D-ribonucleoside + phosphate  (cytosol)
   Genes: 879088.6.peg.149

11. nucleotide phosphatase, EC 2.4.2.1
   H+ + Nicotinate + alpha-D-Ribose 1-phosphate <=> Nicotinate D-ribonucleoside + phosphate  (cytosol)
   Genes: 879088.6.peg.1881 or 879088.6.peg.1979

12. L-aspartate oxidase, EC 1.4.3.16
   L-aspartate(1-) + O2 => Hydrogen peroxide + H+ + Iminoaspartate  (cytosol)
   Genes: 879088.6.peg.2042

13. NAD Kinase, EC 2.7.1.23
   ATP + NAD+ => ADP + H+ + NADP+  (cytosol)
   Genes: 879088.6.peg.1608 or 879088.6.peg.992

14. NAD kinase (dTTP), EC 2.7.1.23
   dTTP + NAD+ => dTDP + H+ + NADP+  (cytosol)
   Genes: 879088.6.peg.1608 or 879088.6.peg.992

15. Purine-Nucleoside Phosphorylase, EC 2.4.2, 2.4.2.1
   phosphate + N-Ribosylnicotinamide <=> H+ + Nicotinamide + alpha-D-Ribose 1-phosphate  (cytosol)
   Genes: 879088.6.peg.1979 or (879088.6.peg.1881 or 879088.6.peg.1979)

16. nicotinamidase, EC 3.5.1.19
   H2O + Nicotinamide => Nicotinate + Ammonium  (cytosol)
   Genes: 879088.6.peg.2580